Bile acid metabolism in Escherichia coli O55 H7 str CB9615
Subsystem of AGORA2 Escherichia coli O55 H7 str CB9615, a genome-scale metabolic model of Escherichia coli O55 H7 str CB9615, version 2.01. It holds 3 reactions.

1. 7-alpha-hydroxysteroid dehydrogenase (7AHSDH)
   Cholate + NAD+ ⇌ 3alpha,12alpha-Dihydroxy-7-oxo-5beta-cholanate + H+ + NADH  (cytosol)

2. 7-alpha hydroxysteroid dehydrogenase, NAD+ dependent, cholate specific, periplasmatic (7AHSDHepp)
   Cholate [periplasm] + NAD+ [cytosol] ⇌ 3alpha,12alpha-Dihydroxy-7-oxo-5beta-cholanate [periplasm] + H+ [cytosol] + NADH [cytosol]

3. 7-alpha hydroxysteroid dehydrogenase, NAD+ dependent, chenodeoxycholate specific, periplasmatic (CDCA7aHSDHepp)
   chenodeoxycholate [periplasm] + NAD+ [cytosol] ⇌ 7-Dehydrochenodeoxycholate [periplasm] + H+ [cytosol] + NADH [cytosol]